One subsystem of 645462.3 (emmamglass/PATHGENN), a genome-scale metabolic model of Clostridioides difficile CD196: 4 reactions and 4 genes.
The model file names no subsystems; reactions are grouped by the subsystem or pathway that their identifiers have in BiGG, VMH, KEGG or MetaCyc, so a group may be only a fragment of its pathway.
The model names genes by KEGG entries, such as btrh:F543_17070. These are probably homologs, not this organism's own genes.

1. Endotoxin Synthesis (myristoyl transferase), EC 2.3.1.-
   kdo2-lipid a + ACP <=> Lauroyl-KDO2-lipid IV(A) + Myristoyl-ACP  (cytosol)
   Genes: btrh:F543_17070

2. Udp-2,3-Bis(3-Hydroxytetradecanoyl)Glucosamine:2,3-Bis-(3-Hydroxytetradecanoyl)-Alpha-D-Glucosaminyl-1-Phosphate 2,3-Bis(3-Hydroxytetradecanoyl)-Glucosaminyltransferase, EC 2.4.1.182
   UDP-2,3-bis(3-hydroxytetradecanoyl)glucosamine + Lipid X <=> Lipid A disaccharide + UDP  (cytosol)
   Genes: bacc:BRDCF_p905

3. 3-Deoxy-Manno-Octulosonate-8-Phosphatase, EC 3.1.3.45
   3-Deoxy-D-manno-octulosonate8-phosphate + H2O => Phosphate + KDO  (cytosol)
   Genes: era:ERE_05920

4. CTP:3-deoxy-D-manno-octulosonate cytidylyltransferase, EC 2.7.7.38
   KDO + CTP => CMP-KDO + PPi + H+  (cytosol)
   Genes: cmed:FE773_05215

Genes: btrh:F543_17070, cmed:FE773_05215, bacc:BRDCF_p905, era:ERE_05920

Subsystem: Lipopolysaccharide biosynthesis